Pyrimidine catabolism in Helicobacter pylori GAM101Biv
Subsystem of AGORA2 Helicobacter pylori GAM101Biv, a genome-scale metabolic model of Helicobacter pylori GAM101Biv, version 2.01. It holds 11 reactions and 6 genes.
Reactions are grouped by the subsystem they have in other AGORA2 strains.

1. ATP:2-deoxy-5-hydroxymethylcytidine-5-diphosphate phosphotransferase (2DOHMC5DPT)
   2-Deoxy-5-hydroxymethylcytidine-5-diphosphate + ATP <-> 2-Deoxy-5-hydroxymethylcytidine-5-triphosphate + ADP  (cytoplasm)
   Genes: WP_000813752.1

2. DUTP Diphosphatase (DUTPDP), EC 3.6.1.-, 3.6.1.23, 3.6.1.9
   dUTP + H2O -> dUMP + H+ + Diphosphate  (cytoplasm)
   Genes: HMPREF1392_RS06190

3. 5-Nucleotidase (dUMP) (NTD1), EC 3.1.3.5, 3.1.3.89
   dUMP + H2O -> Deoxyuridine + phosphate  (cytoplasm)
   Genes: WP_001924339.1 or HMPREF1392_RS06020

4. 5-Nucleotidase (UMP) (NTD2), EC 3.1.3.5
   H2O + UMP -> phosphate + Uridine  (cytoplasm)
   Genes: WP_001924339.1

5. 5-Nucleotidase (dCMP) (NTD3), EC 3.1.3.5, 3.1.3.89
   dCMP + H2O -> Deoxycytidine + phosphate  (cytoplasm)
   Genes: WP_001924339.1

6. Deoxycytidine Deaminase (DCYTD), EC 3.5.4.5
   Deoxycytidine + H2O + H+ -> Deoxyuridine + Ammonium  (cytoplasm)
   Genes: HMPREF1392_RS02795

7. 5-Nucleotidase (CMP) (NTD4), EC 3.1.3.5, 3.1.3.91
   CMP + H2O -> Cytidine + phosphate  (cytoplasm)
   Genes: WP_001924339.1

8. Cytidine Deaminase (CYTD), EC 3.5.4.5
   Cytidine + H2O + H+ -> Ammonium + Uridine  (cytoplasm)
   Genes: HMPREF1392_RS02795

9. 5-Nucleotidase (dTMP) (NTD5), EC 3.1.3.35, 3.1.3.5, 3.1.3.89
   dTMP + H2O -> phosphate + Thymidine  (cytoplasm)
   Genes: WP_001924339.1

10. 5, 6-Dihydrouracil:NAD+ Oxidoreductase (r0236), EC 1.3.1.1
   5,6-dihydrouracil + NAD+ -> H+ + NADH + uracil  (cytoplasm)
   Genes: WP_001924968.1

11. 5, 6-Dihydrothymine:NAD+ Oxidoreductase (r0330), EC 1.3.1.1
   H+ + NADH + Thymine -> 5,6-dihydrothymine + NAD+  (cytoplasm)
   Genes: WP_001924968.1

Genes: WP_000813752.1, HMPREF1392_RS02795, HMPREF1392_RS06190, WP_001924339.1, HMPREF1392_RS06020, WP_001924968.1